petroselinate biosynthesis in an organism or community that the file does not name
Subsystem of MAG9 (Sahak212/metabolic_models), a genome-scale metabolic model of an organism or community that the file does not name. It holds 25 reactions and 5 genes.

- NADP + R-3-hydroxypalmitoyl-acyl-carrierprotein- ⇌ H+ + NADPH + 3-oxohexadecanoyl-acp in the cytosol. (3R)-3-Hydroxypalmitoyl-[acyl-carrier-protein]:NADP+ oxidoreductase (EC 2.3.1.86), encoded by contig_201_pilon_pilon_773542_772019 or contig_201_pilon_pilon_736558_737271.
- NADP + D-3-Hydroxyhexanoyl-[acp] ⇌ H+ + NADPH + 3-Oxohexanoyl-[acp] in the cytosol. (3R)-3-Hydroxyhexanoyl-[acyl-carrier-protein]:NADP+ oxidoreductase (EC 2.3.1.86), encoded by contig_201_pilon_pilon_773542_772019 or contig_201_pilon_pilon_736558_737271.
- NADP + (R)-3-Hydroxybutanoyl-[acyl-carrier protein] ⇌ H+ + NADPH + Acetoacetyl-ACP in the cytosol. (3R)-3-Hydroxybutanoyl-[acyl-carrier protein]:NADP+ oxidoreductase (EC 2.3.1.86), encoded by contig_201_pilon_pilon_773542_772019 or contig_201_pilon_pilon_736558_737271.
- NADP + D-3-Hydroxydodecanoyl-[acp] ⇌ H+ + NADPH + 3-oxododecanoyl-acp in the cytosol. (3R)-3-Hydroxydodecanoyl-[acyl-carrier-protein]:NADP+ oxidoreductase (EC 2.3.1.86), encoded by contig_201_pilon_pilon_773542_772019 or contig_201_pilon_pilon_736558_737271.
- NADP + (R)-3-Hydroxyoctanoyl-[acyl-carrier protein] ⇌ H+ + NADPH + 3-oxooctanoyl-acp in the cytosol. (3R)-3-Hydroxyoctanoyl-[acyl-carrier-protein]:NADP+ oxidoreductase (EC 2.3.1.86), encoded by contig_201_pilon_pilon_773542_772019 or contig_201_pilon_pilon_736558_737271.
- NADP + HMA ⇌ H+ + NADPH + 3-oxotetradecanoyl-acp in the cytosol. (3R)-3-Hydroxytetradecanoyl-[acyl-carrier-protein]:NADP+ oxidoreductase (EC 2.3.1.86), encoded by contig_201_pilon_pilon_773542_772019 or contig_201_pilon_pilon_736558_737271.
- H+ + Octanoyl-ACP + Malonyl-acyl-carrierprotein- → CO2 + 3-oxodecanoyl-acp + ACP in the cytosol. Octanoyl-[acyl-carrier protein]:malonyl-[acyl-carrier-protein] C-acyltransferase (decarboxylating) (EC 2.3.1.179, 2.3.1.41), encoded by contig_201_pilon_pilon_773542_772019 or contig_201_pilon_pilon_737302_738534 or contig_201_pilon_pilon_733702_734673.
- H+ + NADPH + 3-oxodecanoyl-acp → NADP + (R)-3-Hydroxydecanoyl-[acyl-carrier protein] in the cytosol. (3R)-3-Hydroxydecanoyl-[acyl-carrier-protein]:NADP+ oxidoreductase (EC 2.3.1.86), encoded by contig_201_pilon_pilon_773542_772019 or contig_201_pilon_pilon_736558_737271.
- H+ + Myristoyl-ACP + Malonyl-acyl-carrierprotein- → CO2 + 3-oxohexadecanoyl-acp + ACP in the cytosol. Tetradecanoyl-[acyl-carrier protein]:malonyl-[acyl-carrier-protein] C-acyltransferase (decarboxylating) (EC 2.3.1.179, 2.3.1.41), encoded by contig_201_pilon_pilon_773542_772019 or contig_201_pilon_pilon_737302_738534 or contig_201_pilon_pilon_733702_734673.
- H+ + Dodecanoyl-ACP + Malonyl-acyl-carrierprotein- → CO2 + 3-oxotetradecanoyl-acp + ACP in the cytosol. dodecanoyl-[acyl-carrier-protein]:malonyl-[acyl-carrier-protein] C-acyltransferase (decarboxylating) (EC 2.3.1.179, 2.3.1.41), encoded by contig_201_pilon_pilon_773542_772019 or contig_201_pilon_pilon_737302_738534 or contig_201_pilon_pilon_733702_734673.
- H+ + Butyryl-ACP + Malonyl-acyl-carrierprotein- → CO2 + 3-Oxohexanoyl-[acp] + ACP in the cytosol. butyryl-[acyl-carrier protein]:malonyl-[acyl-carrier-protein] C-acyltransferase (decarboxylating) (EC 2.3.1.179, 2.3.1.41), encoded by contig_201_pilon_pilon_773542_772019 or contig_201_pilon_pilon_737302_738534 or contig_201_pilon_pilon_733702_734673.
- H+ + Malonyl-acyl-carrierprotein- + Acetyl-ACP → CO2 + Acetoacetyl-ACP + ACP in the cytosol. Acyl-[acyl-carrier-protein]:malonyl-[acyl-carrier-protein] C-acyltransferase (decarboxylating) (EC 2.3.1.179, 2.3.1.41), encoded by contig_201_pilon_pilon_773542_772019 or contig_201_pilon_pilon_737302_738534 or contig_201_pilon_pilon_733702_734673.
- H+ + Decanoyl-ACP + Malonyl-acyl-carrierprotein- → CO2 + 3-oxododecanoyl-acp + ACP in the cytosol. Decanoyl-[acyl-carrier protein]:malonyl-[acyl-carrier-protein] C-acyltransferase (decarboxylating) (EC 2.3.1.179, 2.3.1.41), encoded by contig_201_pilon_pilon_773542_772019 or contig_201_pilon_pilon_737302_738534 or contig_201_pilon_pilon_733702_734673.
- H+ + Hexanoyl-ACP + Malonyl-acyl-carrierprotein- → CO2 + 3-oxooctanoyl-acp + ACP in the cytosol. hexanoyl-[acyl-carrier protein]:malonyl-[acyl-carrier-protein] C-acyltransferase (decarboxylating) (EC 2.3.1.179, 2.3.1.41), encoded by contig_201_pilon_pilon_773542_772019 or contig_201_pilon_pilon_737302_738534 or contig_201_pilon_pilon_733702_734673.
- H2O + Dodecanoyl-ACP → H+ + ACP + ddca in the cytosol. Dodecanoyl-[acyl-carrier-protein] hydrolase (EC 3.1.2.21), encoded by contig_422_pilon_pilon_206083_208284.
- H+ + NADPH + 3-oxo-cis-dodec-5-enoyl-[acyl-carrier protein] ⇌ NADP + (R)-3-hydroxy-cis-dodec-5-enoyl-[acyl-carrier protein] in the cytosol. 3-oxoacyl-[acyl-carrier-protein] reductase (n-C12:1) (EC 1.1.1.100), encoded by contig_201_pilon_pilon_736558_737271.
- H+ + NADPH + 3-oxo-cis-myristol-7-eoyl-[acyl-carrier protein] ⇌ NADP + (R)-3-hydroxy-cis-myristol-7-eoyl-[acyl-carrier protein] in the cytosol. 3-oxoacyl-[acyl-carrier-protein] reductase (n-C14:1) (EC 1.1.1.100), encoded by contig_201_pilon_pilon_736558_737271.
- H+ + NADPH + 3-oxo-cis-palm-9-eoyl-[acyl-carrier protein] ⇌ NADP + (R)-3-hydroxy-cis-palm-9-eoyl-[acyl-carrier protein] in the cytosol. 3-oxoacyl-[acyl-carrier-protein] reductase (n-C16:1) (EC 1.1.1.100), encoded by contig_201_pilon_pilon_736558_737271.
- H+ + NADPH + 3-Oxooctadecanoyl-[acyl-carrier protein] ⇌ NADP + R-3-Hydroxyoctadecanoyl-acyl-carrierprotein- in the cytosol. 3-oxoacyl-[acyl-carrier-protein] reductase (n-C18:0) (EC 1.1.1.100), encoded by contig_201_pilon_pilon_736558_737271.
- H+ + NADPH + 3-oxo-cis-vacc-11-enoyl-[acyl-carrier protein] ⇌ NADP + (R)-3-hydroxy-cis-vacc-11-enoyl-[acyl-carrier protein] in the cytosol. 3-oxoacyl-[acyl-carrier-protein] reductase (n-C18:1) (EC 1.1.1.100), encoded by contig_201_pilon_pilon_736558_737271.
- H2O + Decanoyl-ACP → H+ + ACP + Decanoate in the cytosol. fatty-acyl-ACP hydrolase (EC 3.1.2.14), no gene assigned.
- H2O + Myristoyl-ACP → H+ + ACP + Myristic acid in the cytosol. fatty-acyl-ACP hydrolase (EC 3.1.2.14), no gene assigned.
- H2O + Octanoyl-ACP → H+ + ACP + octanoate in the cytosol. fatty-acyl-ACP hydrolase (EC 3.1.2.14), no gene assigned.
- H2O + Octadecanoyl-ACP → H+ + ACP + ocdca in the cytosol. fatty-acyl-ACP hydrolase (EC 3.1.2.14), no gene assigned.
- H2O + Stearoyl-[acyl-carrier protein] → H+ + ACP + ocdca in the cytosol. RXN-9548 (EC 3.1.2.14), no gene assigned.

Genes: contig_201_pilon_pilon_773542_772019, contig_201_pilon_pilon_736558_737271, contig_201_pilon_pilon_737302_738534, contig_201_pilon_pilon_733702_734673, contig_422_pilon_pilon_206083_208284